TBepi2057 (joshamilton/Hamilton_acI_2017): Terpenoid backbone biosynthesis
Organism: an organism or community that the file does not name
10 reactions and 7 genes.
The model file names no subsystems; reactions are grouped by the subsystem or pathway that their identifiers have in BiGG, VMH, KEGG or MetaCyc, so a group may be only a fragment of its pathway.

reaction | equation | compartment | EC | gene rule | PMID
rxn03910_c: 2-Phospho-4-(cytidine 5'-diphospho)-2-C-methyl-D-erythritol | 2-phospho-4--cytidine5-diphospho-2-C-methyl-D-erythritol <-> CMP + 2-C-methyl-D-erythritol2-4-cyclodiphosphate | cytosol | 4.6.1.12 | TBepi2057_CDS_119 | -
rxn04113_c: isopentenyl-diphosphate:NAD(P)+ oxidoreductase | 1-Hydroxy-2-methyl-2-butenyl 4-diphosphate -> Isopentenyldiphosphate | cytosol | 1.17.1.2 | TBepi2057_CDS_1176 | -
rxn01486_c: trans,trans-Farnesyl-diphosphate:isopentenyl-diphosphate | Isopentenyldiphosphate + Farnesyldiphosphate -> Geranylgeranyl diphosphate | cytosol | 2.5.1.29 | TBepi2057_CDS_1834 or TBepi2057_CDS_1639 | -
rxn01466_c: Geranyl-diphosphate:isopentenyl-diphosphate geranyltrans-transferase | Isopentenyldiphosphate + Geranyldiphosphate -> Farnesyldiphosphate | cytosol | 2.5.1.10 | TBepi2057_CDS_1834 or unknown genes and TBepi2057_CDS_1639 and unknown gene) | -
rxn01213_c: Dimethylallyl-diphosphate:isopentenyl-diphosphate | Isopentenyldiphosphate + DMAPP -> Geranyldiphosphate | cytosol | 2.5.1.1 | unknown genes and TBepi2057_CDS_1639 and unknown gene | -
rxn04996_c: dimethyallyl diphosphate:NADP+ oxidoreductase | 1-Hydroxy-2-methyl-2-butenyl 4-diphosphate -> DMAPP | cytosol | 1.17.1.2 | TBepi2057_CDS_1176 | -
rxn03958_c: 1-Deoxy-D-xylulose-5-phosphate isomeroreductase | 2-C-methyl-D-erythritol4-phosphate <-> 1-deoxy-D-xylulose5-phosphate | cytosol | 1.1.1.267 | TBepi2057_CDS_1061 | -
rxn08756_c: 1-hydroxy-2-methyl-2-(E)-butenyl 4-diphosphate reductase (ipdp) | 1-Hydroxy-2-methyl-2-butenyl 4-diphosphate -> Isopentenyldiphosphate | cytosol | 1.17.1.2 | TBepi2057_CDS_1176 | -
rxn08352_c: 1-hydroxy-2-methyl-2-(E)-butenyl 4-diphosphate reductase (dmpp) | 1-Hydroxy-2-methyl-2-butenyl 4-diphosphate -> DMAPP | cytosol | 1.17.1.2 | TBepi2057_CDS_1176 | -
rxn03907_c: CTP: 2-C-Methyl-D-erythritol 4-phosphate cytidylyltransferase | CTP + 2-C-methyl-D-erythritol4-phosphate <-> 4--cytidine5-diphospho-2-C-methyl-D-erythritol | cytosol | 2.7.7.60 | TBepi2057_CDS_1074 or TBepi2057_CDS_1665 | -